blankName (saracardoso/Metabolic_Models): Glycine, serine and threonine metabolism
Organism: Homo sapiens
63 reactions and 50 genes.

reaction | equation | compartment | EC | gene rule | PMID
MAR00457 | ATP + glycerate → 3-phospho-D-glycerate + ADP + H+ | cytosol | 2.7.1.31 | GLYCTK | 16753811, 216417, 2537226, 6252205
MAR03839 | 3-phospho-D-glycerate + NAD+ ⇌ 3-phosphonooxypyruvate + H+ + NADH | cytosol | 1.1.1.95 | PHGDH or UBAC2 | 14645240
MAR03841 | 3-phosphonooxypyruvate + glutamate ⇌ 3-phosphoserine + AKG | cytosol | 2.6.1.52 | PSAT1 | 12633500, 6089514
MAR03843 | 3-phosphoserine + H2O → Pi + serine | cytosol | 3.1.3.3 | VPS29 or PSPH | 4307821
MAR03845 | serine + THF ⇌ 5,10-methylene-THF + glycine + H2O | cytosol | 2.1.2.1 | SHMT1 | 10762066, 6821365, 8505317
MAR03901 | glycine + SAM → H+ + SAH + sarcosine | cytosol | 2.1.1.20 | GNMT | 9597750
MAR04700 | formaldehyde + H+ + NADPH + sarcosine ⇌ dimethylglycine + H2O + NADP+ | cytosol | 1.5.8.4 | PDPR or DMGDH | -
MAR04582 | arginine + glycine → guanidinoacetate + ornithine | cytosol | 2.1.4.1 | GATM | 15465786, 9148748 Closed in the default model.
MAR11555: Formation of Hexanoyl-Glycine | glycine + hexanoyl-CoA → CoA + H+ + Hexanoyl-Glycine | cytosol | 2.3.1.13 | GLYAT | 500826, 8283379, 22133302, 8725270 Closed in the default model.
MAR11562: Formation of Suberyl-Glycine | glycine + Suberyl Coenzyme A → CoA + H+ + Suberyl-Glycine | cytosol | 2.3.1.13 | GLYAT | 2775902, 947635 Closed in the default model.
MAR03883 | serine → H+ + NH3 + pyruvate | cytosol | 4.3.1.17, 4.3.1.19 | SDS or SDSL or SRR | 4433562 Closed in the default model.
MAR04198 | pyruvate + serine → alanine + hydroxypyruvate | cytosol | 2.6.1.51 | AGXT | 10347152, 6469715
MAR04200 | serine → dehydroalanine + H2O | cytosol | 4.3.1.17, 4.3.1.19 | SDS or SDSL or SRR | 4433562 Closed in the default model.
MAR03974 | dehydroalanine + H2O → H+ + NH3 + pyruvate | cytosol | 4.3.1.17, 4.3.1.19 | SDS or SDSL or SRR | 15618015, 4156834
MAR00460 | ATP + glycerate → 3-phospho-D-glycerate + ADP + H+ | mitochondria | 2.7.1.31 | GLYCTK | 16753811, 216417, 2537226, 6252205
MAR03750 | CoA + H+ + isobutyrylglycine → glycine + isobutyryl-CoA | mitochondria | 2.3.1.13 | GLYAT or GLYATL2 or GLYATL1 | 3707752 Closed in the default model.
MAR03771 | CoA + H+ + isovalerylglycine ⇌ glycine + isovaleryl-CoA | mitochondria | 2.3.1.13 | GLYAT or GLYATL2 or GLYATL1 | 3707752
MAR03782 | 2-methylbutyryl-CoA + glycine → 2-methylbutyrylglycine + CoA + H+ | mitochondria | 2.3.1.13 | GLYAT or GLYATL2 or GLYATL1 | 3707752 Closed in the default model.
MAR03847 | CoA + L-2-amino-3-oxobutanoic acid ⇌ acetyl-CoA + glycine | mitochondria | 2.3.1.29 | GCAT | -
MAR10357: Acetylation of Glycine | acetyl-CoA + glycine → CoA + H+ + Acetyl-Glycine | mitochondria | - | - | 24816252
MAR10403: Acetylation of Threonine | acetyl-CoA + threonine → CoA + H+ + Acetyl-Threonine | mitochondria | - | - | 24816252 Closed in the default model.
MAR10444: Acetylation of Homoserine | acetyl-CoA + homoserine → CoA + H+ + Acetylhomoserine | mitochondria | - | - | 24816252 Closed in the default model.
MAR03939 | 2-amino-3-oxoadipate + CoA ⇌ glycine + succinyl-CoA | mitochondria | 2.3.1.37 | ALAS1 or ALAS2 or CPNE7 | 7592562
MAR04742 | glycine + H+ + succinyl-CoA → 5-aminolevulinate + CO2 + CoA | mitochondria | 2.3.1.37 | ALAS1 or ALAS2 or CPNE7 | 7592562
MAR04792 | 5,10-methylene-THF + glycine + H2O ⇌ serine + THF | mitochondria | 2.1.2.1 | SHMT2 | 10762066, 6821365, 8505317
MAR08434 | S-aminomethyldihydrolipoamide + THF → 5,10-methylene-THF + dihydrolipoamide + H+ + NH3 | mitochondria | 1.8.1.4, 2.1.2.10 | DLD and GCSH and AMT and GLDC | - Closed in the default model.
MAR06409 | H+ + lipoamide + NADH ⇌ dihydrolipoamide + NAD+ | mitochondria | 1.8.1.4, 2.1.2.10 | DLD and GCSH and AMT and GLDC | 2643922
MAR08436 | S-aminomethyldihydrolipoylprotein + THF → 5,10-methylene-THF + dihydrolipoylprotein + H+ + NH3 | mitochondria | 1.8.1.4, 2.1.2.10 | DLD and GCSH and AMT and GLDC | - Closed in the default model.
MAR08433 | glycine + H+ + lipoamide → CO2 + S-aminomethyldihydrolipoamide | mitochondria | 1.8.1.4, 2.1.2.10 | DLD and GCSH and AMT and GLDC | - Closed in the default model.
MAR08435 | glycine + H+ + lipoylprotein → CO2 + S-aminomethyldihydrolipoylprotein | mitochondria | 1.4.4.2 | DLD and GCSH and AMT and GLDC | - Closed in the default model.
MAR11502: Formation of Propionyl-Glycine | glycine + propanoyl-CoA → CoA + H+ + Propionyl-Glycine | mitochondria | 2.3.1.13 | GLYAT | - Closed in the default model.
MAR11509: Formation of Tiglylglycine | glycine + tiglyl-CoA → CoA + H+ + Tiglyl Glycine | mitochondria | 2.3.1.13 | GLYAT | - Closed in the default model.
MAR03752 | FADH2 + methacrylyl-CoA ⇌ FAD + isobutyryl-CoA | mitochondria | 1.3.8.5 | ACADSB | -
MAR03772 | 3-methylcrotonoylglycine + CoA + H+ → 3-methylcrotonyl-CoA + glycine | mitochondria | 2.3.1.13 | GLYAT or GLYATL2 or GLYATL1 | 657530, 11406611 Closed in the default model.
MAR03770 | 3-methylcrotonyl-CoA + FADH2 → FAD + isovaleryl-CoA | mitochondria | 1.3.8.5 | ACADSB | - Closed in the default model.
MAR03784 | 2-methylbutyryl-CoA + FAD ⇌ FADH2 + tiglyl-CoA | mitochondria | 1.3.8.5 | ACADSB | -
MAR03849 | H2O + O2 + sarcosine → formaldehyde + glycine + H2O2 | peroxisome | 1.5.3.1, 1.5.99.1 | SARDH or PIPOX | - Closed in the default model.
MAR04789 | glycine + H2O + O2 → glyoxalate + H+ + H2O2 + NH3 | peroxisome | 1.4.3.3 | DAO | - Closed in the default model.
MAR04791 | alanine + glyoxalate → glycine + pyruvate | peroxisome | 2.6.1.44 | AGXT | - Closed in the default model.
MAR04467 | pyruvate + serine → alanine + hydroxypyruvate | peroxisome | 2.6.1.51 | AGXT | - Closed in the default model.
MAR03852 | aminoacetone + H2O + O2 → H+ + H2O2 + methylglyoxal + NH3 | cytosol | 1.4.3.21 | AOC3 | - Closed in the default model.
MAR03856 | H+ + methylglyoxal + NADH → D-lactaldehyde + NAD+ | cytosol | 1.1.1.79, 1.1.1.81 | GRHPR | -
MAR03860 | H+ + L-2-amino-3-oxobutanoic acid → aminoacetone + CO2 | mitochondria | - | - | -
MAR04199 | H2O + N-acetyl-L-alanine → acetate + alanine | cytosol | 3.5.1.14 | ABHD14A-ACY1 or ACY1 | 9518469 Closed in the default model.
MAR04584 | ATP + creatine ⇌ ADP + creatine-phosphate + H+ | cytosol | 2.7.3.2 | CKM or CKMT2 or CKB or CKMT1A or CKMT1B | -
MAR04696 | choline + NAD+ → betaine_aldehyde + H+ + NADH | cytosol | 1.1.99.1 | CHDH | -
MAR04697 | betaine_aldehyde + H2O + NAD+ → betaine + 2 H+ + NADH | cytosol | 1.2.1.8 | ALDH7A1 | 10505788, 7646513 Closed in the default model.
MAR04699 | betaine + homocysteine → dimethylglycine + methionine | cytosol | 2.1.1.5 | BHMT2 or BHMT | - Closed in the default model.
MAR04698 | betaine_aldehyde + H2O + NADP+ → betaine + 2 H+ + NADPH | cytosol | 1.2.1.8 | ALDH7A1 | 10505788, 7646513
MAR04788 | alanine + glyoxalate → glycine + pyruvate | mitochondria | 2.6.1.44 | AGXT2 or AGXT | -
MAR08437 | H+ + lipoylprotein + NADH → dihydrolipoylprotein + NAD+ | mitochondria | 1.8.1.4, 2.1.2.10 | DLD and GCSH and AMT and GLDC | - Closed in the default model.
MAR08439 | dimethylglycine + FAD + H2O → FADH2 + formaldehyde + sarcosine | mitochondria | 1.5.8.4 | DMGDH | - Closed in the default model.
MAR08441 | choline + FAD → betaine_aldehyde + FADH2 | mitochondria | 1.1.99.1 | CHDH | - Closed in the default model.
MAR08440 | betaine_aldehyde + H2O + NAD+ → betaine + 2 H+ + NADH | mitochondria | 1.2.1.8 | ALDH7A1 | - Closed in the default model.
MAR09718 | ATP + homoserine → ADP + H+ + O-phospho-L-homoserine | cytosol | 2.7.1.39 | - | -
MAR09486 | H2O + O-phospho-L-homoserine → Pi + threonine | cytosol | 4.2.3.1 | THNSL1 | -
MAR04284 | threonine → acetaldehyde + glycine | cytosol | - | - | - Closed in the default model.
MAR04348 | threonine → 2-oxobutyrate + H+ + NH3 | cytosol | 4.3.1.19 | SDS or SDSL | - Closed in the default model.
MAR08442 | 2-oxobutyrate + CoA + NAD+ → CO2 + NADH + propanoyl-CoA | cytosol | 1.2.7.2 | - | - Closed in the default model.
MAR05392 | 6 ATP + 6 glutamate + THF → 6 ADP + 6 H+ + 6 Pi + THF-hexaglutamate | cytosol | 6.3.2.17 | FPGS | 16859665, 2645826, 2695555, 7027025, 7142207
MAR05393 | 6 H2O + THF-hexaglutamate → 6 glutamate + THF | cytosol | 3.4.19.9 | GGH | 12909365, 16859665
MAR07702 | glyoxalate + H+ + NADPH ⇌ glycolate + NADP+ | cytosol | 1.1.1.79, 1.1.1.81 | GRHPR | -
MAR07703 | glycolate + O2 → glyoxalate + H2O2 | cytosol | 1.1.3.15 | HAO1 or HAO2 | - Closed in the default model.